Pathway: Nucleotide metabolism - Pectobacterium parmentieri WPP163
KEGG pathway pwa01232
Organism: Pectobacterium parmentieri WPP163 (Prokaryotes > Bacteria > Enterobacteria > Pectobacterium)
Projected from a reference pathway through KEGG orthologs, so not all of it need apply to this organism.
Class: Pathway map

Deoxyribonucleotide biosynthesis, ADP/GDP/CDP/UDP => dATP/dGTP/dCTP/dUTP (module M00053, complete in this genome):
Step 1: ADP => dADP. dADP + Thioredoxin disulfide + H2O <=> Thioredoxin + ADP (R02017, EC 1.17.4.1). Catalysed by ribonucleoside-diphosphate reductase alpha chain: Pecwa_1146, Pecwa_3213; ribonucleoside-diphosphate reductase beta chain: Pecwa_1145, Pecwa_3214.
Step 2: dADP <=> dATP. ATP + dADP <=> ADP + dATP (R01137, EC 2.7.4.6). Catalysed by nucleoside-diphosphate kinase: Pecwa_1254.
Step 3: New starting compound: GDP => dGDP. dGDP + Thioredoxin disulfide + H2O <=> GDP + Thioredoxin (R02019, EC 1.17.4.1). Catalysed by ribonucleoside-diphosphate reductase alpha chain: Pecwa_1146, Pecwa_3213; ribonucleoside-diphosphate reductase beta chain: Pecwa_1145, Pecwa_3214.
Step 4: dGDP <=> dGTP. ATP + dGDP <=> ADP + dGTP (R01857, EC 2.7.4.6). Catalysed by nucleoside-diphosphate kinase: Pecwa_1254.
Step 5: New starting compound: CDP => dCDP. dCDP + Thioredoxin disulfide + H2O <=> Thioredoxin + CDP (R02024, EC 1.17.4.1). Catalysed by ribonucleoside-diphosphate reductase alpha chain: Pecwa_1146, Pecwa_3213; ribonucleoside-diphosphate reductase beta chain: Pecwa_1145, Pecwa_3214.
Step 6: dCDP <=> dCTP. ATP + dCDP <=> ADP + dCTP (R02326, EC 2.7.4.6). Catalysed by nucleoside-diphosphate kinase: Pecwa_1254.
Step 7: New starting compound: UDP <=> dUDP. dUDP + Thioredoxin disulfide + H2O <=> Thioredoxin + UDP (R02018, EC 1.17.4.1). Catalysed by ribonucleoside-diphosphate reductase alpha chain: Pecwa_1146, Pecwa_3213; ribonucleoside-diphosphate reductase beta chain: Pecwa_1145, Pecwa_3214.
Step 8: dUDP <=> dUTP. ATP + dUDP <=> ADP + dUTP (R02331, EC 2.7.4.6). Catalysed by nucleoside-diphosphate kinase: Pecwa_1254.

Pyrimidine deoxyribonucleotide biosynthesis, UDP => dTTP (module M00938, complete in this genome):
Step 1: UDP <=> dUDP. Reaction R02018 (Pecwa_1146, Pecwa_3213, Pecwa_1145, Pecwa_3214), as in step 7 of module M00053.
Step 2: dUDP <=> dUTP. Reaction R02331 (Pecwa_1254), as in step 8 of module M00053.
Step 3: dUTP => dUMP. dUTP + H2O <=> dUMP + Diphosphate (R02100, EC 3.6.1.23). Catalysed by dUTP diphosphatase: Pecwa_4392.
Step 4: dUMP => dTMP. dUMP + 5,10-Methylenetetrahydrofolate <=> Dihydrofolate + dTMP (R02101, EC 2.1.1.45). Catalysed by thymidylate synthase: Pecwa_3396.
Step 5: dTMP => dTDP. ATP + dTMP <=> ADP + dTDP (R02094, EC 2.7.4.9). Catalysed by dTMP kinase: Pecwa_2802.
Step 6: dTDP <=> dTTP. ATP + dTDP <=> ADP + dTTP (R02093, EC 2.7.4.6). Catalysed by nucleoside-diphosphate kinase: Pecwa_1254.

Pyrimidine ribonucleotide biosynthesis, UMP => UDP/UTP,CDP/CTP (module M00052, complete in this genome):
Step 1: UMP <=> UDP. ATP + UMP <=> ADP + UDP (R00158, EC 2.7.4.22). Catalysed by uridylate kinase: Pecwa_3358.
Step 2: UDP <=> UTP. ATP + UDP <=> ADP + UTP (R00156, EC 2.7.4.6). Catalysed by nucleoside-diphosphate kinase: Pecwa_1254.
Step 3: UTP => CTP. ATP + UTP + Ammonia <=> ADP + Orthophosphate + CTP (R00571, EC 6.3.4.2). Catalysed by CTP synthase: Pecwa_3546. Alternatively: ATP + UTP + L-Glutamine + H2O <=> ADP + Orthophosphate + CTP + L-Glutamate (R00573, EC 6.3.4.2). Catalysed by CTP synthase: Pecwa_3546.
Step 4: CTP <=> CDP. ATP + CDP <=> ADP + CTP (R00570, EC 2.7.4.6). Catalysed by nucleoside-diphosphate kinase: Pecwa_1254.

Adenine ribonucleotide biosynthesis, IMP => ADP,ATP (module M00049, complete in this genome):
Step 1: IMP => N6-(1,2-Dicarboxyethyl)-AMP. GTP + IMP + L-Aspartate <=> GDP + Orthophosphate + N6-(1,2-Dicarboxyethyl)-AMP (R01135, EC 6.3.4.4). Catalysed by adenylosuccinate synthase: Pecwa_3914.
Step 2: N6-(1,2-Dicarboxyethyl)-AMP => AMP. N6-(1,2-Dicarboxyethyl)-AMP <=> Fumarate + AMP (R01083, EC 4.3.2.2). Catalysed by adenylosuccinate lyase: Pecwa_2152, Pecwa_4188.
Step 3: AMP <=> ADP. ATP + AMP <=> 2 ADP (R00127, EC 2.7.4.3). Catalysed by adenylate kinase: Pecwa_3231.
Step 4: ADP <=> ATP. ATP + NDP <=> ADP + Nucleoside triphosphate (R00331, EC 2.7.4.6). Catalysed by nucleoside-diphosphate kinase: Pecwa_1254.

Guanine ribonucleotide biosynthesis, IMP => GDP,GTP (module M00050, partly present):
Step 1: IMP => Xanthosine 5'-phosphate. Reaction R01130. No gene is listed for this step.
Step 2: Xanthosine 5'-phosphate => GMP. ATP + Xanthosine 5'-phosphate + Ammonia <=> AMP + Diphosphate + GMP (R01230, EC 6.3.5.2). Catalysed by GMP synthase (glutamine-hydrolysing): Pecwa_1269, Pecwa_1523. Alternatively: ATP + Xanthosine 5'-phosphate + L-Glutamine + H2O <=> AMP + Diphosphate + GMP + L-Glutamate (R01231, EC 6.3.5.2). Catalysed by GMP synthase (glutamine-hydrolysing): Pecwa_1269, Pecwa_1523.
Step 3: GMP <=> GDP. ATP + GMP <=> ADP + GDP (R00332, EC 2.7.4.8). Catalysed by guanylate kinase: Pecwa_4492.
Step 4: GDP <=> GTP. ATP + GDP <=> ADP + GTP (R00330, EC 2.7.4.6). Catalysed by nucleoside-diphosphate kinase: Pecwa_1254.

Adenine ribonucleotide degradation, AMP => Urate (module M00958, partly present):
Step 1: AMP => IMP. Reaction R00181. No gene is listed for this step.
Step 2: IMP => Inosine. IMP + H2O <=> Inosine + Orthophosphate (R01126, EC 3.1.3.5, 3.1.3.-). Catalysed by 5'-nucleotidase / UDP-sugar diphosphatase: Pecwa_3228; GMP/IMP 5'-nucleotidase: Pecwa_4070.
Step 3: From the substrate of step 1: AMP => Adenosine. AMP + H2O <=> Adenosine + Orthophosphate (R00183, EC 3.1.3.5). Catalysed by 5'-nucleotidase / UDP-sugar diphosphatase: Pecwa_3228.
Step 4: Adenosine => Inosine. Adenosine + H2O <=> Inosine + Ammonia (R01560, EC 3.5.4.4). Catalysed by adenosine deaminase: Pecwa_2337; purine-nucleoside/S-methyl-5'-thioadenosine phosphorylase / adenosine deaminase: Pecwa_1137.
Step 5: Inosine <=> Hypoxanthine. Inosine + Orthophosphate <=> Hypoxanthine + alpha-D-Ribose 1-phosphate (R01863, EC 2.4.2.1). Catalysed by purine-nucleoside phosphorylase: Pecwa_0824; purine-nucleoside/S-methyl-5'-thioadenosine phosphorylase / adenosine deaminase: Pecwa_1137; purine/pyrimidine-nucleoside phosphorylase: Pecwa_3312.
Step 6: Hypoxanthine => Xanthine. Reaction R01768 or R01769. No gene is listed for this step.
Step 7: Xanthine => Urate. Reaction R02103 or R02107. No gene is listed for this step.

Guanine ribonucleotide degradation, GMP => Urate (module M00959, partly present):
Step 1: GMP => Guanosine. GMP + H2O <=> Guanosine + Orthophosphate (R01227, EC 3.1.3.5, 3.1.3.-). Catalysed by 5'-nucleotidase / UDP-sugar diphosphatase: Pecwa_3228; GMP/IMP 5'-nucleotidase: Pecwa_4070.
Step 2: Guanosine <=> Guanine. Guanosine + Orthophosphate <=> Guanine + alpha-D-Ribose 1-phosphate (R02147, EC 2.4.2.1). Catalysed by purine-nucleoside phosphorylase: Pecwa_0824; purine-nucleoside/S-methyl-5'-thioadenosine phosphorylase / adenosine deaminase: Pecwa_1137; purine/pyrimidine-nucleoside phosphorylase: Pecwa_3312.
Step 3: Guanine => Xanthine. Reaction R01676. No gene is listed for this step.
Step 4: Xanthine => Urate. Reaction R02103 or R02107. No gene is listed for this step.

Further reactions:
AMP => Adenine. AMP + H2O <=> Adenine + D-Ribose 5-phosphate (R00182, EC 3.2.2.4). Catalysed by AMP nucleosidase: Pecwa_1823; pyrimidine/purine-5'-nucleotide nucleosidase: Pecwa_3373.
Adenine <=> AMP. AMP + Diphosphate <=> Adenine + 5-Phospho-alpha-D-ribose 1-diphosphate (R00190, EC 2.4.2.7). Catalysed by adenine phosphoribosyltransferase: Pecwa_3236.
Hypoxanthine => IMP. IMP + Diphosphate <=> Hypoxanthine + 5-Phospho-alpha-D-ribose 1-diphosphate (R01132, EC 2.4.2.8). Catalysed by hypoxanthine phosphoribosyltransferase: Pecwa_1154.
GMP => IMP. IMP + Ammonia + NADP+ <=> GMP + NADPH + H+ (R01134, EC 1.7.1.7). Catalysed by GMP reductase: Pecwa_3765.
dGTP => Deoxyguanosine. dGTP + H2O <=> Deoxyguanosine + Triphosphate (R01856, EC 3.1.5.1). Catalysed by dGTPase: Pecwa_1180.
dGMP => Deoxyguanosine. dGMP + H2O <=> Deoxyguanosine + Orthophosphate (R01968, EC 3.1.3.5, 3.1.3.89). Catalysed by 5'-deoxynucleotidase: Pecwa_1489; 5'-nucleotidase / UDP-sugar diphosphatase: Pecwa_3228.
Deoxyguanosine <=> Guanine. Deoxyguanosine + Orthophosphate <=> Guanine + 2-Deoxy-D-ribose 1-phosphate (R01969, EC 2.4.2.1). Catalysed by purine-nucleoside phosphorylase: Pecwa_0824.
Guanine => GMP. GMP + Diphosphate <=> Guanine + 5-Phospho-alpha-D-ribose 1-diphosphate (R01229, EC 2.4.2.22, 2.4.2.8). Catalysed by hypoxanthine phosphoribosyltransferase: Pecwa_1154; xanthine phosphoribosyltransferase: Pecwa_3436.
dGMP <=> dGDP. ATP + dGMP <=> ADP + dGDP (R02090, EC 2.7.4.8). Catalysed by guanylate kinase: Pecwa_4492.
CMP => Cytosine. CMP + H2O <=> Cytosine + D-Ribose 5-phosphate (R00510, EC 3.2.2.10). Catalysed by pyrimidine/purine-5'-nucleotide nucleosidase: Pecwa_3373.
Uracil => UMP. UMP + Diphosphate <=> Uracil + 5-Phospho-alpha-D-ribose 1-diphosphate (R00966, EC 2.4.2.9). Catalysed by uracil phosphoribosyltransferase: Pecwa_3186.
UMP => Uridine. UMP + H2O <=> Uridine + Orthophosphate (R00963, EC 3.1.3.5). Catalysed by 5'-nucleotidase / UDP-sugar diphosphatase: Pecwa_3228.
Uridine => UMP. ATP + Uridine <=> ADP + UMP (R00964, EC 2.7.1.48). Catalysed by uridine kinase: Pecwa_3042.
UMP => Uracil. UMP + H2O <=> Uracil + D-Ribose 5-phosphate (R12955, EC 3.2.2.10). Catalysed by pyrimidine/purine-5'-nucleotide nucleosidase: Pecwa_3373.
Uridine => UMP. GTP + Uridine <=> GDP + UMP (R00968, EC 2.7.1.48). Catalysed by uridine kinase: Pecwa_3042.
Uridine <=> Uracil. Uridine + Orthophosphate <=> Uracil + alpha-D-Ribose 1-phosphate (R01876, EC 2.4.2.2, 2.4.2.3). Catalysed by uridine phosphorylase: Pecwa_4352; purine/pyrimidine-nucleoside phosphorylase: Pecwa_3312.
CMP => Cytidine. CMP + H2O <=> Cytidine + Orthophosphate (R00511, EC 3.1.3.5). Catalysed by 5'-nucleotidase / UDP-sugar diphosphatase: Pecwa_3228.
Cytidine => CMP. ATP + Cytidine <=> ADP + CMP (R00513, EC 2.7.1.48). Catalysed by uridine kinase: Pecwa_3042.
CMP <=> CDP. ATP + CMP <=> ADP + CDP (R00512, EC 2.7.4.25). Catalysed by CMP/dCMP kinase: Pecwa_2002.
Cytidine => CMP. GTP + Cytidine <=> GDP + CMP (R00517, EC 2.7.1.48). Catalysed by uridine kinase: Pecwa_3042.
Cytidine => Uridine. Cytidine + H2O <=> Uridine + Ammonia (R01878, EC 3.5.4.5). Catalysed by cytidine deaminase: Pecwa_2970.
Cytidine <=> Cytosine. Cytidine + Orthophosphate <=> Cytosine + alpha-D-Ribose 1-phosphate (R02296, EC 2.4.2.2). Catalysed by purine/pyrimidine-nucleoside phosphorylase: Pecwa_3312.
dUMP => dUDP. ATP + dUMP <=> ADP + dUDP (R02098, EC 2.7.4.9). Catalysed by dTMP kinase: Pecwa_2802.
dUMP => Deoxyuridine. dUMP + H2O <=> Deoxyuridine + Orthophosphate (R02102, EC 3.1.3.5, 3.1.3.89). Catalysed by 5'-deoxynucleotidase: Pecwa_1489; 5'-nucleotidase / UDP-sugar diphosphatase: Pecwa_3228.
Deoxyuridine => dUMP. ATP + Deoxyuridine <=> ADP + dUMP (R02099, EC 2.7.1.21). Catalysed by thymidine kinase: Pecwa_2283.
dCMP => Deoxycytidine. dCMP + H2O <=> Deoxycytidine + Orthophosphate (R01664, EC 3.1.3.5, 3.1.3.89). Catalysed by 5'-deoxynucleotidase: Pecwa_1489; 5'-nucleotidase / UDP-sugar diphosphatase: Pecwa_3228.
dCMP <=> dCDP. ATP + dCMP <=> ADP + dCDP (R01665, EC 2.7.4.25). Catalysed by CMP/dCMP kinase: Pecwa_2002.
Deoxycytidine => Deoxyuridine. Deoxycytidine + H2O <=> Deoxyuridine + Ammonia (R02485, EC 3.5.4.5). Catalysed by cytidine deaminase: Pecwa_2970.
dCTP => dUTP. dCTP + H2O <=> dUTP + Ammonia (R02325, EC 3.5.4.13). Catalysed by dCTP deaminase: Pecwa_3041.
dTMP => Thymidine. dTMP + H2O <=> Thymidine + Orthophosphate (R01569, EC 3.1.3.5, 3.1.3.89). Catalysed by 5'-deoxynucleotidase: Pecwa_1489; 5'-nucleotidase / UDP-sugar diphosphatase: Pecwa_3228.
Thymidine => dTMP. ATP + Thymidine <=> ADP + dTMP (R01567, EC 2.7.1.21). Catalysed by thymidine kinase: Pecwa_2283.
dTMP => Thymine. dTMP + H2O <=> Thymine + 2-Deoxy-D-ribose 1-phosphate (R12956, EC 3.2.2.10). Catalysed by pyrimidine/purine-5'-nucleotide nucleosidase: Pecwa_3373.
Thymidine <=> Thymine. Thymidine + Orthophosphate <=> Thymine + 2-Deoxy-D-ribose 1-phosphate (R01570, EC 2.4.2.2, 2.4.2.4). Catalysed by thymidine phosphorylase: Pecwa_0822; purine/pyrimidine-nucleoside phosphorylase: Pecwa_3312.
dTTP => dTMP. dTTP + H2O <=> dTMP + Diphosphate (R11323, EC 3.6.1.9, 3.6.1.-). Catalysed by nucleoside triphosphate diphosphatase: Pecwa_3547; nucleoside triphosphate pyrophosphatase: Pecwa_0266.
Adenosine <=> Adenine. Adenosine + Orthophosphate <=> Adenine + alpha-D-Ribose 1-phosphate (R01561, EC 2.4.2.1). Catalysed by purine-nucleoside phosphorylase: Pecwa_0824; purine-nucleoside/S-methyl-5'-thioadenosine phosphorylase / adenosine deaminase: Pecwa_1137; purine/pyrimidine-nucleoside phosphorylase: Pecwa_3312.
Xanthine => Xanthosine 5'-phosphate. Xanthosine 5'-phosphate + Diphosphate <=> Xanthine + 5-Phospho-alpha-D-ribose 1-diphosphate (R02142, EC 2.4.2.22, 2.4.2.8). Catalysed by hypoxanthine phosphoribosyltransferase: Pecwa_1154; xanthine phosphoribosyltransferase: Pecwa_3436.
Xanthosine 5'-phosphate => Xanthosine. Xanthosine 5'-phosphate + H2O <=> Xanthosine + Orthophosphate (R02719, EC 3.1.3.5). Catalysed by 5'-nucleotidase / UDP-sugar diphosphatase: Pecwa_3228.
Xanthosine <=> Xanthine. Xanthosine + Orthophosphate <=> Xanthine + alpha-D-Ribose 1-phosphate (R02297, EC 2.4.2.1). Catalysed by purine-nucleoside phosphorylase: Pecwa_0824; purine/pyrimidine-nucleoside phosphorylase: Pecwa_3312.
ATP => AMP. ATP + H2O <=> AMP + Diphosphate (R00087, EC 3.6.1.9). Catalysed by nucleoside triphosphate diphosphatase: Pecwa_3547.
ATP => dATP. ATP + Formate <=> dATP + CO2 + H2O (R11634, EC 1.1.98.6). Catalysed by ribonucleoside-triphosphate reductase (formate): Pecwa_0417.
GTP => GMP. GTP + H2O <=> GMP + Diphosphate (R00426, EC 3.6.1.9). Catalysed by nucleoside triphosphate diphosphatase: Pecwa_3547.
GTP => dGTP. GTP + Formate <=> dGTP + CO2 + H2O (R11633, EC 1.1.98.6). Catalysed by ribonucleoside-triphosphate reductase (formate): Pecwa_0417.
UTP => UMP. UTP + H2O <=> UMP + Diphosphate (R00662, EC 3.6.1.9, 3.6.1.-). Catalysed by nucleoside triphosphate diphosphatase: Pecwa_3547; nucleoside triphosphate pyrophosphatase: Pecwa_0266; UTP pyrophosphatase: Pecwa_3643.
UTP => dUTP. UTP + Formate <=> dUTP + CO2 + H2O (R11635, EC 1.1.98.6). Catalysed by ribonucleoside-triphosphate reductase (formate): Pecwa_0417.
CTP => CMP. CTP + H2O <=> CMP + Diphosphate (R00515, EC 3.6.1.9, 3.6.1.-). Catalysed by nucleoside triphosphate diphosphatase: Pecwa_3547; nucleoside triphosphate pyrophosphatase: Pecwa_0266.
CTP => dCTP. CTP + Formate <=> dCTP + CO2 + H2O (R11636, EC 1.1.98.6). Catalysed by ribonucleoside-triphosphate reductase (formate): Pecwa_0417.
XTP => Xanthosine 5'-phosphate. XTP + H2O <=> Xanthosine 5'-phosphate + Diphosphate (R02720, EC 3.6.1.66). Catalysed by XTP/dITP diphosphohydrolase: Pecwa_3611.
dIDP <=> dITP. ATP + dIDP <=> ADP + dITP (R03530, EC 2.7.4.6). Catalysed by nucleoside-diphosphate kinase: Pecwa_1254.
dITP => 2'-Deoxyinosine 5'-phosphate. dITP + H2O <=> 2'-Deoxyinosine 5'-phosphate + Diphosphate (R03531, EC 3.6.1.66). Catalysed by XTP/dITP diphosphohydrolase: Pecwa_3611.
2'-Deoxyinosine 5'-phosphate => Deoxyinosine. 2'-Deoxyinosine 5'-phosphate + H2O <=> Deoxyinosine + Orthophosphate (R12958, EC 3.1.3.5, 3.1.3.89). Catalysed by 5'-deoxynucleotidase: Pecwa_1489; 5'-nucleotidase / UDP-sugar diphosphatase: Pecwa_3228.
Deoxyinosine <=> Hypoxanthine. Deoxyinosine + Orthophosphate <=> Hypoxanthine + 2-Deoxy-D-ribose 1-phosphate (R02748, EC 2.4.2.1). Catalysed by purine-nucleoside phosphorylase: Pecwa_0824.
XTP => XDP. XTP + H2O <=> XDP + Orthophosphate (R12589, EC 3.6.1.73). Catalysed by inosine/xanthosine triphosphatase: Pecwa_3869.
ITP => IDP. ITP + H2O <=> IDP + Orthophosphate (R00719, EC 3.6.1.73). Catalysed by inosine/xanthosine triphosphatase: Pecwa_3869.
IDP <=> ITP. ATP + IDP <=> ADP + ITP (R00722, EC 2.7.4.6). Catalysed by nucleoside-diphosphate kinase: Pecwa_1254.
dAMP <=> dADP. ATP + dAMP <=> ADP + dADP (R01547, EC 2.7.4.3). Catalysed by adenylate kinase: Pecwa_3231.
dAMP => Deoxyadenosine. dAMP + H2O <=> Deoxyadenosine + Orthophosphate (R02088, EC 3.1.3.5, 3.1.3.89). Catalysed by 5'-deoxynucleotidase: Pecwa_1489; 5'-nucleotidase / UDP-sugar diphosphatase: Pecwa_3228.
Deoxyadenosine => Deoxyinosine. Deoxyadenosine + H2O <=> Deoxyinosine + Ammonia (R02556, EC 3.5.4.4). Catalysed by adenosine deaminase: Pecwa_2337.
Deoxyadenosine <=> Adenine. Deoxyadenosine + Orthophosphate <=> Adenine + 2-Deoxy-D-ribose 1-phosphate (R02557, EC 2.4.2.1). Catalysed by purine-nucleoside phosphorylase: Pecwa_0824.

Modules complete in this genome:
Adenine ribonucleotide biosynthesis, IMP => ADP,ATP (M00049)
Pyrimidine ribonucleotide biosynthesis, UMP => UDP/UTP,CDP/CTP (M00052)
Deoxyribonucleotide biosynthesis, ADP/GDP/CDP/UDP => dATP/dGTP/dCTP/dUTP (M00053)
Pyrimidine deoxyribonucleotide biosynthesis, UDP => dTTP (M00938)
